Cardiolipin Biosynthesis CL(15:0/21:0/a-21:0/a-21:0) (PW223933)

Organism: Homo sapiens
Category: Metabolic

Summary
Cardiolipin (CL) is an important component of the inner mitochondrial membrane where it constitutes about 20% of the total lipid composition. It is essential for the optimal function of numerous enzymes that are involved in mitochondrial energy metabolism (Wikipedia). Cardiolipin biosynthesis occurs mainly in the mitochondria, but there also exists an alternative synthesis route for CDP-diacylglycerol that takes place in the endoplasmic reticulum. This second route may supplement this pathway. All membrane-localized enzymes are coloured dark green in the image. First, dihydroxyacetone phosphate (or glycerone phosphate) from glycolysis is used by the cytosolic enzyme glycerol-3-phosphate dehydrogenase [NAD(+)] to synthesize sn-glycerol 3-phosphate. Second, the mitochondrial outer membrane enzyme glycerol-3-phosphate acyltransferase esterifies an acyl-group to the sn-1 position of sn-glycerol 3-phosphate to form 1-acyl-sn-glycerol 3-phosphate (lysophosphatidic acid or LPA). Third, the enzyme 1-acyl-sn-glycerol-3-phosphate acyltransferase converts LPA into phosphatidic acid (PA or 1,2-diacyl-sn-glycerol 3-phosphate) by esterifying an acyl-group to the sn-2 position of the glycerol backbone. PA is then transferred to the inner mitochondrial membrane to continue cardiolipin synthesis. Fourth, magnesium-dependent phosphatidate cytidylyltransferase catalyzes the conversion of PA into CDP-diacylglycerol. Fifth, CDP-diacylglycerol--glycerol-3-phosphate 3-phosphatidyltransferase synthesizes phosphatidylglycerophosphate (PGP). Sixth, phosphatidylglycerophosphatase and protein-tyrosine phosphatase dephosphorylates PGP to form phosphatidylglycerol (PG). Last, cardiolipin synthase catalyzes the synthesis of cardiolipin by transferring a phosphatidyl group from a second CDP-diacylglycerol to PG. It requires a divalent metal cation cofactor.

Reactions among these elements
1. Dihydroxyacetone phosphate + NADH => Glycerol 3-phosphate + NAD; catalyst: Glycerol-3-phosphate dehydrogenase [NAD(+)], cytoplasmic (GPD1)
2. CDP-DG(15:0/15:0) + Glycerol 3-phosphate => PGP(15:0/15:0) + Cytidine monophosphate; catalyst: CDP-diacylglycerol--glycerol-3-phosphate 3-phosphatidyltransferase, mitochondrial

Proteins
Glycerol-3-phosphate dehydrogenase [NAD(+)], cytoplasmic (GPD1, P21695); 1-Acyl-sn-glycerol-3-phosphate acyltransferase epsilon (AGPAT5, Q9NUQ2); Phosphatidate cytidylyltransferase 2 (CDS2, O95674); CDP-diacylglycerol--glycerol-3-phosphate 3-phosphatidyltransferase, mitochondrial (PGS1, Q32NB8); Phosphatidylglycerophosphatase and protein-tyrosine phosphatase 1 (PTPMT1, Q8WUK0); Cardiolipin synthase (CRLS1, Q9UJA2); Glycerol-3-phosphate acyltransferase

Genes in the diagram
GPAM

Metabolites
CDP-DG(15:0/15:0); Coenzyme A; Cytidine monophosphate; Cytidine triphosphate; Dihydroxyacetone phosphate; Glycerol 3-phosphate; Hydrogen Ion; LysoPA(15:0/0:0); NAD; NADH; Oleoyl-CoA; PA(15:0/15:0); PG(16:0/16:0); PGP(15:0/15:0); Phosphate; Pyrophosphate; Tetradecanoyl-CoA ; Water

References
PMID 16678169, PMID 21173190, PMID 22409430, PMID 16460752